A KEGG organism pathway
Organism: Wolbachia endosymbiont of Spodoptera picta (Prokaryotes > Bacteria > Alphaproteobacteria > Wolbachia)
Genes are placed on KEGG's reference pathway by orthology. The organism may not use every step.

## Reactions
  1-Acyl-sn-glycerol 3-phosphate => Phosphatidate. Phosphatidate + CoA <=> 1-Acyl-sn-glycerol 3-phosphate + Acyl-CoA (R02241, EC 2.3.1.51). Catalysed by 1-acyl-sn-glycerol-3-phosphate acyltransferase: JKF54_03645.
  Acyl phosphate + sn-Glycerol 3-phosphate => 1-Acyl-sn-glycerol 3-phosphate. Acyl phosphate + sn-Glycerol 3-phosphate <=> 1-Acyl-sn-glycerol 3-phosphate + Orthophosphate (R12241, EC 2.3.1.275). Catalysed by acyl phosphate:glycerol-3-phosphate acyltransferase: JKF54_04860.
  1,2-Diacyl-sn-glycerol => Phosphatidate. ATP + 1,2-Diacyl-sn-glycerol <=> ADP + Phosphatidate (R02240, EC 2.7.1.107). Catalysed by diacylglycerol kinase (ATP): JKF54_04130.
  Acyl-[acyl-carrier protein] => Acyl phosphate. Acyl-[acyl-carrier protein] + Orthophosphate <=> Acyl phosphate + Acyl-carrier protein (R12240, EC 2.3.1.274). Catalysed by phosphate acyltransferase: plsX (JKF54_04445).

This pathway is Glycerolipid metabolism - Wolbachia endosymbiont of Spodoptera picta.
KEGG pathway wes00561
Class: Metabolism > Lipid metabolism
